One subsystem of blankName (saracardoso/Metabolic_Models), a genome-scale metabolic model of Homo sapiens: 17 reactions and 27 genes.

- ATP + glyceraldehyde => ADP + GAP + H+ in the cytosol. MAR00454 (EC 2.7.1.28), no gene assigned. PMID 12125098. KEGG R01059; MetaNetX MNXR104940. Closed in the default model.
- D-glucitol + NAD+ <=> fructose + H+ + NADH in the cytosol. MAR04315 (EC 1.1.1.14), encoded by SORD. KEGG R00875; MetaNetX MNXR104283.
- ATP + fructose => ADP + fructose-6-phosphate + H+ in the cytosol. MAR04319 (EC 2.7.1.1), encoded by HKDC1 or HK1 or HK2 or HK3. PMID 16906315, 7061426, 7150652, 8717435. KEGG R00760; MetaNetX MNXR100614. Closed in the default model.
- ATP + fructose-6-phosphate => ADP + fructose-2,6-bisphosphate + H+ in the cytosol. MAR04297 (EC 2.7.1.105), encoded by PFKFB4 or PFKFB2 or PFKFB1 or PFKFB3. PMID 7506254, 7688733. KEGG R00757; MetaNetX MNXR102508. Closed in the default model.
- fructose-2,6-bisphosphate + H2O => fructose-6-phosphate + Pi in the cytosol. MAR04706 (EC 3.1.3.46, 3.1.3.11), encoded by TIGAR or DLX4 or PFKFB4 or PFKFB2 or PFKFB1 or PFKFB3. PMID 11245921, 12379646, 15170386, 15581487, 16316985, 2837207. KEGG R00763; MetaNetX MNXR106671, MNXR99466. Closed in the default model.
- fructose-6-phosphate <=> mannose-6-phosphate in the cytosol. MAR04383 (EC 5.3.1.8), encoded by MPI. PMID 10571009, 12231825, 15033941, 2085314, 7702210, 8381960. KEGG R00772; MetaNetX MNXR101382, MNXR106679.
- mannose-6-phosphate => mannose-1-phosphate in the cytosol. MAR04385 (EC 5.4.2.8), encoded by POLR3H or PMM1 or PMM2. PMID 10593562, 12889654, 15361947. KEGG R01818; MetaNetX MNXR101729.
- GDP + H+ + mannose-1-phosphate => GDP-mannose + Pi in the cytosol. MAR04386 (EC 2.7.7.22, 2.7.7.13), encoded by GMPPA or RNF123 or GMPPB or AMIGO3. PMID 13876695. KEGG R00883; MetaNetX MNXR101376.
- GDP-mannose => GDP-4-dehydro-6-deoxy-D-mannose + H2O in the cytosol. MAR04399 (EC 4.2.1.47), encoded by GMDS. PMID 9893952. KEGG R00888; MetaNetX MNXR100377.
- GDP-4-dehydro-6-deoxy-D-mannose + H+ + NADH => GDP-L-fucose + NAD+ in the cytosol. MAR04400 (EC 1.1.1.271), encoded by GFUS. PMID 10410995, 2428310, 9603974. KEGG R05692; MetaNetX MNXR100108, MNXR105384.
- GDP-L-fucose + PPi <=> GTP + H+ + L-fucose-1-phosphate in the cytosol. MAR04401 (EC 2.7.7.30), encoded by TNNI3K or FPGT or FPGT-TNNI3K. PMID 5646162, 6251080. KEGG R01951; MetaNetX MNXR99061.
- 6-deoxy-L-galactose + ATP <=> ADP + H+ + L-fucose-1-phosphate in the cytosol. MAR04402 (EC 2.7.1.52), encoded by FCSK. PMID 12056818, 12413479. KEGG R03161; MetaNetX MNXR107992, MNXR99595.
- GDP-4-dehydro-6-deoxy-D-mannose + H+ + NADPH => GDP-L-fucose + NADP+ in the cytosol. MAR08768 (EC 1.1.1.271), encoded by GFUS. KEGG R05692; MetaNetX MNXR100108.
- GTP + H+ + mannose-1-phosphate => GDP-mannose + PPi in the cytosol. MAR04387 (EC 2.7.7.13), encoded by GMPPA or GMPPB or AMIGO3. PMID 10025667, 8549746, 9451026. KEGG R00885; MetaNetX MNXR101375. Closed in the default model.
- D-glucitol + NADP+ => glucose + H+ + NADPH in the cytosol. MAR04316 (EC 1.1.1.21), encoded by AKR1B1 or AKR1B10. KEGG R01787; MetaNetX MNXR104287. Closed in the default model.
- ATP + mannose => ADP + H+ + mannose-6-phosphate in the cytosol. MAR04490 (EC 2.7.1.1), encoded by HKDC1 or HK1 or HK2 or HK3. PMID 16906315, 7061426, 7150652, 8717435. KEGG R01326; MetaNetX MNXR95795. Closed in the default model.
- D-glucitol + NAD+ => glucose + H+ + NADH in the cytosol. Aldehyde Reductase (EC 1.1.1.21), no gene assigned. PMID 9537432. MetaNetX MNXR103511. Closed in the default model.

Genes: PFKFB4, PFKFB2, PFKFB1, PFKFB3, SORD, AKR1B1, AKR1B10, HKDC1, HK1, HK2, HK3, MPI, POLR3H, PMM1, PMM2, GMPPA, RNF123, GMPPB, AMIGO3, GMDS, GFUS, TNNI3K, FPGT, FPGT-TNNI3K, FCSK, TIGAR, DLX4

Subsystem: Fructose and mannose metabolism